One subsystem of BPE_RA10 (Devlin-Moyer/macaw), a genome-scale metabolic model of an organism or community that the file does not name: 8 reactions and 6 genes.

1. 3,4 dihydroxy-2-butanone-4-phosphate synthase;3,4-dihydroxy-2-butanone-4-phosphate synthase;3,4-dihydroxy-2-butanone 4-phosphate synthase, EC 4.1.99.12
   D-ribulose 5-phosphate => 1-deoxy-L-glycero-tetrulose 4-phosphate + formate + H+  (system)
   Genes: BP0471 or BP3484

2. 6,7-dimethyl-8-ribityllumazine synthase, EC 2.5.1.78
   5-amino-6-(D-ribitylamino)uracil + 1-deoxy-L-glycero-tetrulose 4-phosphate => 6,7-dimethyl-8-(1-D-ribityl)lumazine + H+ + phosphate + 2 H2O  (system)
   Genes: BP3485

3. riboflavine synthetase;riboflavin synthase;riboflaving synthase, EC 2.5.1.9
   2 6,7-dimethyl-8-(1-D-ribityl)lumazine + H+ => 5-amino-6-(D-ribitylamino)uracil + riboflavin  (system)
   Genes: BP2874

4. riboflavin kinase, EC 2.7.1.26
   ATP + riboflavin => ADP + FMN + H+  (system)
   Genes: BP1754

5. FAD synthetase;FMN adenylyltransferase, EC 2.7.7.2
   ATP + FMN + H+ => FAD + diphosphate  (system)
   Genes: BP1754

6. GTP cyclohydrolase II, EC 3.5.4.25
   GTP + 3 H2O => 2,5-diamino-6-(5-phospho-D-ribosylamino)pyrimidin-4(3H)-one + formate + diphosphate + 2 H+  (system)
   Genes: BP3484

7. diaminohydroxyphosphoribosylaminopyrimidine deaminase, EC 3.5.4.26
   2,5-diamino-6-(5-phospho-D-ribosylamino)pyrimidin-4(3H)-one + H+ + H2O => ammonium + 5-amino-6-(5-phospho-D-ribosylamino)uracil  (system)
   Genes: BP2948

8. 5-amino-6-(5-phosphoribosylamino)uracil reductase, EC 1.1.1.193
   5-amino-6-(5-phospho-D-ribosylamino)uracil + NADPH + H+ => 5-amino-6-(5-phospho-D-ribitylamino)uracil + NADP+  (system)
   Genes: BP2948

Subsystem: flavin biosynthesis I (bacteria and plants)